Lactobacillus sp. wkB10 (Tjmoutinho/Lactobacillus): Pantothenate and CoA biosynthesis
Organism: Lactobacillus sp. wkB10
6 reactions and 3 genes.
The model file names no subsystems; reactions are grouped by the subsystem or pathway that their identifiers have in BiGG, VMH, KEGG or MetaCyc, so a group may be only a fragment of its pathway.

1. ATP:pantothenate 4'-phosphotransferase, EC 2.7.1.33
   ATP + PAN ⇌ ADP + H+ + 4-phosphopantothenate  (cytosol)
   Genes: 1545701_._3_._peg_._810 or 1545701_._3_._peg_._810

2. ATP:pantothenate 4'-phosphotransferase, EC 2.7.1.33
   ATP + N-Pantothenoylcysteine ⇌ ADP + H+ + (R)-4'-Phosphopantothenoyl-L-cysteine  (cytosol)
   Genes: 1545701_._3_._peg_._810

3. ATP:pantothenate 4'-phosphotransferase, EC 2.7.1.33, 2.7.1.34
   ATP + Pantetheine ⇌ ADP + H+ + Phosphopantetheine  (cytosol)
   Genes: 1545701_._3_._peg_._810

4. ATP:pantetheine-4'-phosphate adenylyltransferase, EC 2.7.7.3
   ATP + Phosphopantetheine ⇌ PPi + Dephospho-CoA  (cytosol)
   Genes: 1545701_._3_._peg_._931

5. ATP:dephospho-CoA 3'-phosphotransferase, EC 2.7.1.24
   ATP + Dephospho-CoA → ADP + CoA + H+  (cytosol)
   Genes: 1545701_._3_._peg_._1245

6. [Acyl-carrier-protein] 4'-pantetheine-phosphohydrolase, EC 3.1.4.14
   2 H+ + Phosphopantetheine + apo-ACP → H2O + ACP  (cytosol)

Genes: 1545701_._3_._peg_._1245, 1545701_._3_._peg_._931, 1545701_._3_._peg_._810